Glutathione metabolism - Sphingobium sp. WTD-1
KEGG pathway spwt00480
Organism: Sphingobium sp. WTD-1 (Prokaryotes > Bacteria > Alphaproteobacteria > Sphingobium)
Projected from a reference pathway through KEGG orthologs, so not all of it need apply to this organism.
Only part of this genome's gene assignments is listed here.
Class: Metabolism > Metabolism of other amino acids

Glutathione biosynthesis, glutamate => glutathione (module M00118, complete in this genome)
Step 1: L-Glutamate => gamma-L-Glutamyl-L-cysteine. ATP + L-Glutamate + L-Cysteine <=> ADP + Orthophosphate + gamma-L-Glutamyl-L-cysteine (R00894, EC 6.3.2.2). Catalysed by glutamate---cysteine ligase: N6H05_04030.
Step 2: gamma-L-Glutamyl-L-cysteine => Glutathione. ATP + gamma-L-Glutamyl-L-cysteine + Glycine <=> ADP + Orthophosphate + Glutathione (R00497, EC 6.3.2.3). Catalysed by glutathione synthase: gshB (N6H05_23960).

Further reactions
  NADPH + Glutathione disulfide => NADP+ + Glutathione. 2 Glutathione + NADP+ <=> Glutathione disulfide + NADPH + H+ (R00115, EC 1.8.1.7). Catalysed by glutathione reductase (NADPH): gor (N6H05_16220).
  Glutathione => Cys-Gly + L-Glutamate. Glutathione + H2O <=> Cys-Gly + L-Glutamate (R00494, EC 3.4.19.13). Catalysed by gamma-glutamyltranspeptidase / glutathione hydrolase: ggt (N6H05_03600).
  Cys-Gly => Glycine + L-Cysteine. Cys-Gly + H2O <=> L-Cysteine + Glycine (R00899, EC 3.4.11.2). Catalysed by aminopeptidase N: pepN (N6H05_04500).
  Glutathione + L-Amino acid => (5-L-Glutamyl)-L-amino acid + Cys-Gly. Glutathione + L-Amino acid <=> Cys-Gly + (5-L-Glutamyl)-L-amino acid (R01262, EC 2.3.2.2). Catalysed by gamma-glutamyltranspeptidase / glutathione hydrolase: ggt.
  R-S-Glutathione => R-S-Cysteinylglycine + L-Glutamate. R-S-Glutathione + H2O <=> R-S-Cysteinylglycine + L-Glutamate (R03916, EC 2.3.2.2). Catalysed by gamma-glutamyltranspeptidase / glutathione hydrolase: ggt.
  R-S-Cysteinylglycine => S-Substituted L-cysteine + Glycine. R-S-Cysteinylglycine + H2O <=> S-Substituted L-cysteine + Glycine (R04951, EC 3.4.11.2). Catalysed by aminopeptidase N: pepN.
  NADP+ => NADPH. Isocitrate + NADP+ <=> 2-Oxoglutarate + CO2 + NADPH + H+ (R00267, EC 1.1.1.42). Catalysed by isocitrate dehydrogenase: N6H05_22160.
  NADP+ => NADPH. 6-Phospho-D-gluconate + NADP+ <=> D-Ribulose 5-phosphate + CO2 + NADPH + H+ (R01528, EC 1.1.1.44). Catalysed by 6-phosphogluconate dehydrogenase: gnd (N6H05_26445).
  NADP+ => NADPH. beta-D-Glucose 6-phosphate + NADP+ <=> D-Glucono-1,5-lactone 6-phosphate + NADPH + H+ (R02736, EC 1.1.1.363, 1.1.1.49). Catalysed by glucose-6-phosphate 1-dehydrogenase: zwf (N6H05_18440), zwf (N6H05_26450).
  Putrescine => Spermidine. S-Adenosylmethioninamine + Putrescine <=> 5'-Methylthioadenosine + Spermidine (R01920, EC 2.5.1.16). Catalysed by spermidine synthase: N6H05_16050.
  Cadaverine => Aminopropylcadaverine. S-Adenosylmethioninamine + Cadaverine <=> 5'-Methylthioadenosine + Aminopropylcadaverine (R08359, EC 2.5.1.16). Catalysed by spermidine synthase: N6H05_16050.

Modules complete in this genome
  Glutathione biosynthesis, glutamate => glutathione (M00118)
